Pathway: beta-Lactam resistance - Blattabacterium sp. (Cryptocercus kyebangensis)
KEGG pathway blck01501
Organism: Blattabacterium sp. (Cryptocercus kyebangensis) (Prokaryotes > Bacteria > Bacteroidota > Blattabacterium)
Genes are placed on KEGG's reference pathway by orthology. The organism may not use every step.
Class: Human Diseases > Drug resistance: antimicrobial

## Interactions and regulation (reference wiring, genes placed by orthology)
beta-Lactam antibiotics inhibits DM815_01400 [mrcA], mrdA and DM815_01930 [ftsI].

## Genes
DM815_01400: penicillin-binding protein [K05366; EC 2.4.99.28, 3.4.16.4]
mrdA (DM815_00020): penicillin-binding protein 2 [K05515; EC 3.4.16.4]
DM815_01930: peptidase [K03587; EC 3.4.16.4]
